One subsystem of Pseudomonas_E_qingdaonensis_S29_bc29__testmultiplegenomes.RAST.fbamodel (TheMEMOLab/SalmonMicrobialGenomeAtlas_SMGA), a genome-scale metabolic model of an organism or community that the file does not name: 5 reactions and 6 genes.
The model file names no subsystems; reactions are grouped by the subsystem or pathway that their identifiers have in BiGG, VMH, KEGG or MetaCyc, so a group may be only a fragment of its pathway.

- H2O + D-fructose-1,6-bisphosphate → Phosphate + D-fructose-6-phosphate in the cytosol_0. D-Fructose-1,6-bisphosphate 1-phosphohydrolase (EC 3.1.3.11), encoded by Pseudomonas_E_qingdaonensis_S29_bc29__testmultiplegenomes.RAST.CDS.4367 or Pseudomonas_E_qingdaonensis_S29_bc29__testmultiplegenomes.RAST.CDS.4368.
- D-fructose-1,6-bisphosphate ⇌ Glycerone-phosphate + Glyceraldehyde3-phosphate in the cytosol_0. D fructose 1 6 bisphosphate D glyceraldehyde 3 phosphate lyase glycerone phosphate forming (EC 4.1.2.13), encoded by Pseudomonas_E_qingdaonensis_S29_bc29__testmultiplegenomes.RAST.CDS.4269.
- NAD + S-(Hydroxymethyl)glutathione ⇌ NADH + H+ + S-Formylglutathione in the cytosol_0. S-(hydroxymethyl)glutathione dehydrogenase (EC 1.-.-.-, 1.1.1.284), encoded by Pseudomonas_E_qingdaonensis_S29_bc29__testmultiplegenomes.RAST.CDS.3272 or Pseudomonas_E_qingdaonensis_S29_bc29__testmultiplegenomes.RAST.CDS.3273.
- H2O + S-Formylglutathione ⇌ GSH + Formate + H+ in the cytosol_0. S-Formylglutathione hydrolase (EC 3.1.2.12), encoded by Pseudomonas_E_qingdaonensis_S29_bc29__testmultiplegenomes.RAST.CDS.3271.
- GSH + Formaldehyde ⇌ S-(Hydroxymethyl)glutathione in the cytosol_0. S-(hydroxymethyl)glutathione synthase (EC 4.4.1.22), encoded by unknown gene.

Subsystem: Methane metabolism